Pathway: Tyrosine metabolism - Geobacillus sp. Y412MC61
KEGG pathway gyc00350
Organism: Geobacillus sp. Y412MC61 (Prokaryotes > Bacteria > Bacilli > Geobacillus)
Projected from a reference pathway through KEGG orthologs, so not all of it need apply to this organism.
Class: Metabolism > Amino acid metabolism

Homoprotocatechuate degradation, homoprotocatechuate => 2-oxohept-3-enedioate (module M00533, complete in this genome)
(1) 3,4-Dihydroxyphenylacetate <=> 2-Hydroxy-5-carboxymethylmuconate semialdehyde. 3,4-Dihydroxyphenylacetate + Oxygen <=> 2-Hydroxy-5-carboxymethylmuconate semialdehyde (R03303, EC 1.13.11.15). Catalysed by 3,4-dihydroxyphenylacetate 2,3-dioxygenase: GYMC61_2301.
(2) 2-Hydroxy-5-carboxymethylmuconate semialdehyde <=> 5-Carboxymethyl-2-hydroxymuconate. 2-Hydroxy-5-carboxymethylmuconate semialdehyde + NAD+ + H2O <=> 5-Carboxymethyl-2-hydroxymuconate + NADH + H+ (R04418, EC 1.2.1.60). Catalysed by 5-carboxymethyl-2-hydroxymuconic-semialdehyde dehydrogenase: GYMC61_3107.
(3) 5-Carboxymethyl-2-hydroxymuconate <=> 5-Carboxy-2-oxohept-3-enedioate (R04379, EC 5.3.3.10). Catalysed by 5-carboxymethyl-2-hydroxymuconate isomerase: GYMC61_3108.
(4) 5-Carboxy-2-oxohept-3-enedioate => 2-Hydroxyhepta-2,4-dienedioate. 5-Carboxy-2-oxohept-3-enedioate <=> 2-Hydroxyhepta-2,4-dienedioate + CO2 (R04380, EC 4.1.1.68). Catalysed by 5-oxopent-3-ene-1,2,5-tricarboxylate decarboxylase / 2-hydroxyhepta-2,4-diene-1,7-dioate isomerase: GYMC61_3109, GYMC61_3110.
(5) 2-Hydroxyhepta-2,4-dienedioate <=> 2-Oxohept-3-enedioate. 2-Oxohept-3-enedioate <=> 2-Hydroxyhepta-2,4-dienedioate (R04134, EC 5.3.3.-). Catalysed by 5-oxopent-3-ene-1,2,5-tricarboxylate decarboxylase / 2-hydroxyhepta-2,4-diene-1,7-dioate isomerase: GYMC61_3109, GYMC61_3110.

Further reactions
- L-Tyrosine <=> 3-(4-Hydroxyphenyl)pyruvate. L-Tyrosine + 2-Oxoglutarate <=> 3-(4-Hydroxyphenyl)pyruvate + L-Glutamate (R00734, EC 2.6.1.1, 2.6.1.9). Catalysed by aspartate aminotransferase: GYMC61_0507; histidinol-phosphate aminotransferase: GYMC61_0482.
- L-Tyrosine => 3-(4-Hydroxyphenyl)pyruvate. L-Tyrosine + H2O + Oxygen <=> 3-(4-Hydroxyphenyl)pyruvate + Ammonia + Hydrogen peroxide (R00729, EC 1.4.3.2). Catalysed by L-amino-acid oxidase: GYMC61_1150.
- 2,5-Dihydroxybenzoate => Maleylpyruvate. 2,5-Dihydroxybenzoate + Oxygen <=> Maleylpyruvate (R02656, EC 1.13.11.4). Catalysed by gentisate 1,2-dioxygenase: GYMC61_2254, GYMC61_2286, GYMC61_2315.
- 4-Hydroxyphenylacetate => 3,4-Dihydroxyphenylacetate. 4-Hydroxyphenylacetate + Oxygen + NADH + H+ <=> 3,4-Dihydroxyphenylacetate + NAD+ + H2O (R02698, EC 1.14.14.9). Catalysed by 4-hydroxyphenylacetate 3-monooxygenase: GYMC61_3113.
- L-Tyrosine <=> 3-(4-Hydroxyphenyl)pyruvate. L-Tyrosine + H2O + NAD+ <=> 3-(4-Hydroxyphenyl)pyruvate + Ammonia + NADH + H+ (R09830, EC 1.4.1.20). Catalysed by phenylalanine dehydrogenase: GYMC61_2857.
- 3-Hydroxyphenylacetate => 3,4-Dihydroxyphenylacetate. 3-Hydroxyphenylacetate + Oxygen + NADH + H+ <=> 3,4-Dihydroxyphenylacetate + NAD+ + H2O (R03299, EC 1.14.14.9). Catalysed by 4-hydroxyphenylacetate 3-monooxygenase: GYMC61_3113.
- 3,4-Dihydroxyphenylethyleneglycol <=> 3,4-Dihydroxymandelaldehyde. 3,4-Dihydroxyphenylethyleneglycol + NAD+ <=> 3,4-Dihydroxymandelaldehyde + NADH + H+ (R04880, EC 1.1.1.1). Catalysed by S-(hydroxymethyl)glutathione dehydrogenase / alcohol dehydrogenase: GYMC61_0742.

Modules complete in this genome
- Homoprotocatechuate degradation, homoprotocatechuate => 2-oxohept-3-enedioate (M00533)
